Metabolic pathways - Lupinus angustifolius (narrow-leaved blue lupine) (part 5 of 14)
KEGG pathway lang01100
Organism: Lupinus angustifolius (narrow-leaved blue lupine) (Eukaryotes > Plants > Eudicots > Pea family)
The steps and any description are KEGG's general ones. This genome's genes are matched to them by orthology.

Coenzyme A biosynthesis, pantothenate => CoA (module M00120, complete in this genome):
(2) D-4'-Phosphopantothenate <=> (R)-4'-Phosphopantothenoyl-L-cysteine. ATP + D-4'-Phosphopantothenate + L-Cysteine <=> AMP + Diphosphate + (R)-4'-Phosphopantothenoyl-L-cysteine (R04230, EC 6.3.2.51). Catalysed by phosphopantothenate---cysteine ligase (ATP): 109326059, 109328582.
(3) (R)-4'-Phosphopantothenoyl-L-cysteine <=> Pantetheine 4'-phosphate. (R)-4'-Phosphopantothenoyl-L-cysteine <=> Pantetheine 4'-phosphate + CO2 (R03269, EC 4.1.1.36). Catalysed by phosphopantothenoylcysteine decarboxylase: 109340320, 109363450.
(4) Pantetheine 4'-phosphate <=> Dephospho-CoA. ATP + Pantetheine 4'-phosphate <=> Diphosphate + Dephospho-CoA (R03035, EC 2.7.7.3). Catalysed by pantetheine-phosphate adenylyltransferase: 109348701.
(5) Dephospho-CoA <=> CoA. ATP + Dephospho-CoA <=> ADP + CoA (R00130, EC 2.7.1.24). Catalysed by dephospho-CoA kinase: 109331519.

Biotin biosynthesis, pimeloyl-ACP/CoA => biotin (module M00123, complete in this genome):
(1) Pimeloyl-[acyl-carrier protein] <=> 8-Amino-7-oxononanoate. Pimeloyl-[acyl-carrier protein] + L-Alanine <=> 8-Amino-7-oxononanoate + Acyl-carrier protein + CO2 (R10124, EC 2.3.1.47). Catalysed by 8-amino-7-oxononanoate synthase: 109346001.
(2) New starting compound: Pimeloyl-CoA <=> 8-Amino-7-oxononanoate. Pimeloyl-CoA + L-Alanine <=> 8-Amino-7-oxononanoate + CoA + CO2 (R03210, EC 2.3.1.47). Catalysed by 8-amino-7-oxononanoate synthase: 109346001.
(3) 8-Amino-7-oxononanoate <=> 7,8-Diaminononanoate. S-Adenosyl-L-methionine + 8-Amino-7-oxononanoate <=> S-Adenosyl-4-methylthio-2-oxobutanoate + 7,8-Diaminononanoate (R03231, EC 2.6.1.62). Catalysed by bifunctional dethiobiotin synthetase / spermidine---8-amino-7-oxononanoate transaminase: 109362250.
(4) 7,8-Diaminononanoate <=> Dethiobiotin. ATP + 7,8-Diaminononanoate + CO2 <=> ADP + Orthophosphate + Dethiobiotin (R03182, EC 6.3.3.3). Catalysed by bifunctional dethiobiotin synthetase / spermidine---8-amino-7-oxononanoate transaminase: 109362250.
(5) Dethiobiotin <=> Biotin. Dethiobiotin + Sulfur donor + 2 S-Adenosyl-L-methionine + 2 e- + 2 H+ <=> Biotin + 2 L-Methionine + 2 5'-Deoxyadenosine (R01078, EC 2.8.1.6). Catalysed by biotin synthase: 109325861, 109353158.

N-glycan precursor trimming (module M00073, complete in this genome):
(1) (Glc)3 (GlcNAc)2 (Man)9 (Asn)1 <=> (Glc)2 (GlcNAc)2 (Man)9 (Asn)1. H2O + G00009 <=> beta-D-Glucose + G00171 (R05979, EC 3.2.1.106). Catalysed by mannosyl-oligosaccharide glucosidase: 109359940, 109359950.
(2) (Glc)2 (GlcNAc)2 (Man)9 (Asn)1 <=> (Glc)1 (GlcNAc)2 (Man)9 (Asn)1. H2O + G00171 <=> D-Glucose + G00010 (R05980, EC 3.2.1.207). Catalysed by mannosyl-oligosaccharide alpha-1,3-glucosidase: 109328078.
(3) (Glc)1 (GlcNAc)2 (Man)9 (Asn)1 <=> (GlcNAc)2 (Man)9 (Asn)1. H2O + G00010 <=> D-Glucose + G00011 (R05981, EC 3.2.1.207). Catalysed by mannosyl-oligosaccharide alpha-1,3-glucosidase: 109328078.
(4) (GlcNAc)2 (Man)9 (Asn)1 <=> (GlcNAc)2 (Man)8 (Asn)1. H2O + G00011 <=> D-Mannose + G10694 (R06722, EC 3.2.1.209). Catalysed by endoplasmic reticulum Man9GlcNAc2 1,2-alpha-mannosidase: 109345269.
(5) (GlcNAc)2 (Man)8 (Asn)1 <=> (GlcNAc)2 (Man)5 (Asn)1. G10694 + 3 H2O <=> G00012 + 3 D-Mannose (R12479, EC 3.2.1.113). Catalysed by mannosyl-oligosaccharide alpha-1,2-mannosidase: 109335257, 109347340, 109347365, 109357110, 109362834.

Glycogen biosynthesis, glucose-1P => glycogen/starch (module M00854, complete in this genome):
(1) D-Glucose 1-phosphate <=> UDP-glucose. UTP + D-Glucose 1-phosphate <=> Diphosphate + UDP-glucose (R00289, EC 2.7.7.64, 2.7.7.9). Catalysed by UTP--glucose-1-phosphate uridylyltransferase: 109330150, 109341352, 109344084, 109345157; UDP-sugar pyrophosphorylase: 109344323; UTP---glucose-1-phosphate uridylyltransferase: 109343627.
(2) UDP-glucose <=> Amylose. UDP-glucose + Amylose <=> UDP + Amylose (R00292, EC 2.4.1.242). Catalysed by granule-bound starch synthase: 109331786, 109335188, 109338471, 109355844.
(3) From the substrate of step 1: D-Glucose 1-phosphate <=> ADP-glucose. ATP + D-Glucose 1-phosphate <=> Diphosphate + ADP-glucose (R00948, EC 2.7.7.27). Catalysed by glucose-1-phosphate adenylyltransferase: 109326033, 109331993, 109337789, 109342141, 109351496, 109352819, 109355464, 109357848.
(4) ADP-glucose <=> Amylose. ADP-glucose + Amylose <=> ADP + Amylose (R02421, EC 2.4.1.21, 2.4.1.242). Catalysed by starch synthase: 109327197, 109328141, 109336343, 109339453, 109341159, 109345334, 109359881; granule-bound starch synthase: 109331786, 109335188, 109338471, 109355844.
(5) Amylose <=> Starch (R02110, EC 2.4.1.18). Catalysed by 1,4-alpha-glucan branching enzyme: 109326585, 109334440, 109345891, 109348334.

Molybdenum cofactor biosynthesis, GTP => molybdenum cofactor (module M00880, complete in this genome):
(1) GTP <=> (8S)-3',8-Cyclo-7,8-dihydroguanosine 5'-triphosphate. GTP + S-Adenosyl-L-methionine + Reduced acceptor <=> (8S)-3',8-Cyclo-7,8-dihydroguanosine 5'-triphosphate + 5'-Deoxyadenosine + L-Methionine + Acceptor (R09394, EC 4.1.99.22). Catalysed by GTP 3',8-cyclase: 109355722.
(2) (8S)-3',8-Cyclo-7,8-dihydroguanosine 5'-triphosphate <=> Precursor Z. (8S)-3',8-Cyclo-7,8-dihydroguanosine 5'-triphosphate + H2O <=> Precursor Z + Diphosphate (R11372, EC 4.6.1.17). Catalysed by cyclic pyranopterin monophosphate synthase: 109346532.
(3) Precursor Z <=> Molybdopterin. Precursor Z + 2 Thiocarboxy-[sulfur-carrier protein] <=> Molybdopterin + 2 Sulfur-carrier protein (R09395, EC 2.8.1.12). Catalysed by molybdopterin synthase catalytic subunit: 109347521.
(4) Molybdopterin <=> Adenylated molybdopterin. ATP + Molybdopterin <=> Diphosphate + Adenylated molybdopterin (R09726, EC 2.7.7.75). Catalysed by gephyrin: 109360411.
(5) Adenylated molybdopterin <=> Molybdoenzyme molybdenum cofactor. Adenylated molybdopterin + Molybdate <=> Molybdoenzyme molybdenum cofactor + AMP + H2O (R09735, EC 2.10.1.1). Catalysed by gephyrin: 109360411.

Adenine ribonucleotide biosynthesis, IMP => ADP,ATP (module M00049, complete in this genome):
(1) IMP <=> N6-(1,2-Dicarboxyethyl)-AMP. GTP + IMP + L-Aspartate <=> GDP + Orthophosphate + N6-(1,2-Dicarboxyethyl)-AMP (R01135, EC 6.3.4.4). Catalysed by adenylosuccinate synthase: 109334557, 109356168, 109356960.
(2) N6-(1,2-Dicarboxyethyl)-AMP <=> AMP. N6-(1,2-Dicarboxyethyl)-AMP <=> Fumarate + AMP (R01083, EC 4.3.2.2). Catalysed by adenylosuccinate lyase: 109360431.
(3) AMP <=> ADP. ATP + AMP <=> 2 ADP (R00127, EC 2.7.4.3). Catalysed by adenylate kinase: 109325134, 109327162, 109334249, 109334500, 109340835, 109348405, 109349664, 109350658, 109357937, 109358876, 109361238, 109361980; adenylate kinase: 109336621, 109359222.
(4) ADP <=> ATP. ATP + NDP <=> ADP + Nucleoside triphosphate (R00331, EC 2.7.4.6). Catalysed by nucleoside-diphosphate kinase: 109331537, 109348594, 109349916, 109352462, 109357931, 109362546.

Abscisic acid biosynthesis, plants, 9'-cis-neoxanthin/9-cis-violaxanthin => abscisic acid (module M00372, complete in this genome):
(1) 9'-cis-Neoxanthin <=> Xanthoxin. 9'-cis-Neoxanthin + Oxygen <=> Xanthoxin + C25-Allenic-apo-aldehyde (R06952, EC 1.13.11.51). Catalysed by 9-cis-epoxycarotenoid dioxygenase: 109333123, 109334878, 109348052, 109359536, 109361488.
(2) New starting compound: 9-cis-Violaxanthin <=> Xanthoxin. 9-cis-Violaxanthin + Oxygen <=> Xanthoxin + C25-Epoxy-apo-aldehyde (R06953, EC 1.13.11.51). Catalysed by 9-cis-epoxycarotenoid dioxygenase: 109333123, 109334878, 109348052, 109359536, 109361488.
(3) Xanthoxin <=> Abscisic aldehyde. Xanthoxin + NAD+ <=> Abscisic aldehyde + NADH + H+ (R06954, EC 1.1.1.288). Catalysed by xanthoxin dehydrogenase: 109335868.
(4) Abscisic aldehyde <=> Abscisate. Abscisic aldehyde + H2O + Oxygen <=> Abscisate + Hydrogen peroxide (R06957, EC 1.2.3.14). Catalysed by abscisic-aldehyde oxidase: 109340880, 109356785.

Sphingosine biosynthesis (module M00099, complete in this genome):
(1) Palmitoyl-CoA <=> 3-Dehydrosphinganine. Palmitoyl-CoA + L-Serine <=> 3-Dehydrosphinganine + CoA + CO2 (R01281, EC 2.3.1.50). Catalysed by serine palmitoyltransferase: 109336736, 109337329, 109338157, 109338159, 109341095, 109343200, 109347489, 109350350.
(2) 3-Dehydrosphinganine <=> Sphinganine. Sphinganine + NADP+ <=> 3-Dehydrosphinganine + NADPH + H+ (R02978, EC 1.1.1.102). Catalysed by 3-dehydrosphinganine reductase: 109330399, 109345317.
(3) Sphinganine <=> Dihydroceramide. Reaction R06517. No gene is listed for this step.
(4) Dihydroceramide <=> N-Acylsphingosine. Dihydroceramide + 2 Ferrocytochrome b5 + Oxygen + 2 H+ <=> N-Acylsphingosine + 2 Ferricytochrome b5 + 2 H2O (R06519, EC 1.14.19.17). Catalysed by sphingolipid 4-desaturase/C4-monooxygenase: 109330235.
(5) N-Acylsphingosine <=> Sphingosine. N-Acylsphingosine + H2O <=> Fatty acid + Sphingosine (R01494, EC 3.5.1.23). Catalysed by neutral ceramidase: 109342140, 109360228.

C4-dicarboxylic acid cycle, NADP - malic enzyme type (module M00172, complete in this genome):
(1) Phosphoenolpyruvate <=> Oxaloacetate. Reaction R00345 (109325302, 109334133, 109336179, 109345927, 109348106, 109351866, 109351938, 109355083, 109357617), as in step 1 of module M00171.
(2) Oxaloacetate <=> (S)-Malate. (S)-Malate + NADP+ <=> Oxaloacetate + NADPH + H+ (R00343, EC 1.1.1.82). Catalysed by malate dehydrogenase (NADP+): 109335149, 109346097.
(3) (S)-Malate <=> Pyruvate + CO2. (S)-Malate + NADP+ <=> Pyruvate + CO2 + NADPH + H+ (R00216, EC 1.1.1.40). Catalysed by malate dehydrogenase (oxaloacetate-decarboxylating)(NADP+): 109326793, 109331734, 109337747, 109341598, 109342877, 109344226, 109349823, 109358640.
(4) Pyruvate <=> Phosphoenolpyruvate. Reaction R00206 (109343458), as in step 8 of module M00171.

Glycine cleavage system (module M00621, complete in this genome):
(1) Glycine + Lipoylprotein <=> [Protein]-S8-aminomethyldihydrolipoyllysine + CO2 (R03425, EC 1.4.4.2). Catalysed by glycine cleavage system P protein (glycine dehydrogenase): 109326669, 109343741, 109343829.
(2) [Protein]-S8-aminomethyldihydrolipoyllysine + Tetrahydrofolate <=> Dihydrolipoylprotein + 5,10-Methylenetetrahydrofolate + Ammonia (R04125, EC 2.1.2.10). Catalysed by glycine cleavage system T protein (aminomethyltransferase): 109330106, 109334632, 109345342.
(3) Dihydrolipoylprotein <=> Lipoylprotein. Dihydrolipoylprotein + NAD+ <=> Lipoylprotein + NADH + H+ (R03815, EC 1.8.1.4). Catalysed by dihydrolipoyl dehydrogenase: 109329783, 109356808, 109362509, 109362779.
(4) From the substrate of step 2: Glycine + Tetrahydrofolate <=> Ammonia + 5,10-Methylenetetrahydrofolate. Glycine + Tetrahydrofolate + NAD+ <=> 5,10-Methylenetetrahydrofolate + Ammonia + CO2 + NADH + H+ (R01221, EC 1.4.1.27). Catalysed by glycine cleavage system P protein (glycine dehydrogenase): 109326669, 109343741, 109343829; dihydrolipoyl dehydrogenase: 109329783, 109356808, 109362509, 109362779; glycine cleavage system T protein (aminomethyltransferase): 109330106, 109334632, 109345342; glycine cleavage system H protein: 109330545, 109333502, 109341397, 109349493, 109349582.

Leucine biosynthesis, 2-oxoisovalerate => 2-oxoisocaproate (module M00432, complete in this genome):
(1) 3-Methyl-2-oxobutanoic acid + Acetyl-CoA <=> alpha-Isopropylmalate. alpha-Isopropylmalate + CoA <=> Acetyl-CoA + 3-Methyl-2-oxobutanoic acid + H2O (R01213, EC 2.3.3.13). Catalysed by 2-isopropylmalate synthase: 109346484, 109359871, 109361262.
(2) alpha-Isopropylmalate => (2R,3S)-3-Isopropylmalate. alpha-Isopropylmalate <=> 2-Isopropylmaleate + H2O (R03968, EC 4.2.1.33). Catalysed by 3-isopropylmalate/(R)-2-methylmalate dehydratase large subunit: 109329038, 109340393, 109340669; 3-isopropylmalate/(R)-2-methylmalate dehydratase small subunit: 109347784. Then: (2R,3S)-3-Isopropylmalate <=> 2-Isopropylmaleate + H2O (R04001, EC 4.2.1.33). Catalysed by 3-isopropylmalate/(R)-2-methylmalate dehydratase large subunit: 109329038, 109340393, 109340669; 3-isopropylmalate/(R)-2-methylmalate dehydratase small subunit: 109347784.
(3) (2R,3S)-3-Isopropylmalate <=> 4-Methyl-2-oxopentanoate. (2R,3S)-3-Isopropylmalate + NAD+ <=> (2S)-2-Isopropyl-3-oxosuccinate + NADH + H+ (R04426, EC 1.1.1.85). Catalysed by 3-isopropylmalate dehydrogenase: 109342790, 109351158, 109358561. Then: 4-Methyl-2-oxopentanoate + CO2 <=> (2S)-2-Isopropyl-3-oxosuccinate (R01652). Non-enzymatic.

Fatty acid biosynthesis, initiation (module M00082, complete in this genome):
(1) Acetyl-CoA <=> Malonyl-CoA. ATP + Acetyl-CoA + HCO3- <=> ADP + Orthophosphate + Malonyl-CoA (R00742, EC 6.4.1.2). Catalysed by acetyl-CoA carboxylase, biotin carboxylase subunit: 109331783, 109349875; acetyl-CoA carboxylase carboxyl transferase subunit alpha: 109325212, 109352622, 109360729; acetyl-CoA carboxylase biotin carboxyl carrier protein: 109340925, 109346928, 109347375, 109354732; acetyl-CoA carboxylase / biotin carboxylase 1: 109326603, 109327982.
(2) Malonyl-CoA <=> Malonyl-[acyl-carrier protein]. Malonyl-CoA + Acyl-carrier protein <=> CoA + Malonyl-[acyl-carrier protein] (R01626, EC 2.3.1.39). Catalysed by [acyl-carrier-protein] S-malonyltransferase: 109330192, 109330338, 109344977.
(3) From the substrate of step 1: Acetyl-CoA <=> Acetyl-[acyl-carrier protein]. Reaction R01624. No gene is listed for this step.
(4) Acetyl-[acyl-carrier protein] + Malonyl-[acyl-carrier protein] <=> Acetoacetyl-[acp]. Reaction R04355 (109328564, 109333385, 109340518, 109346054, 109347866, 109362634, 109362805), as in step 1 of module M00083.
  Alternative to steps 3-4: Acetyl-CoA + Malonyl-[acyl-carrier protein] <=> Acetoacetyl-[acp]. Acetyl-CoA + Malonyl-[acyl-carrier protein] <=> Acetoacetyl-[acp] + CoA + CO2 (R10707, EC 2.3.1.180). Catalysed by 3-oxoacyl-[acyl-carrier-protein] synthase III: 109342668, 109347739, 109350791.

Triacylglycerol biosynthesis (module M00089, complete in this genome):
(1) sn-Glycerol 3-phosphate <=> 1-Acyl-sn-glycerol 3-phosphate. sn-Glycerol 3-phosphate + Acyl-CoA <=> 1-Acyl-sn-glycerol 3-phosphate + CoA (R00851, EC 2.3.1.15). Catalysed by glycerol-3-phosphate O-acyltransferase: 109331671, 109333085; glycerol-3-phosphate O-acyltransferase 3/4: 109334743, 109345042; glycerol-3-phosphate acyltransferase: 109325881, 109328459, 109334985, 109339920, 109341507, 109346266, 109355982, 109357183, 109359015, 109359643, 109360604, 109361024.
(2) 1-Acyl-sn-glycerol 3-phosphate <=> Phosphatidate. Phosphatidate + CoA <=> 1-Acyl-sn-glycerol 3-phosphate + Acyl-CoA (R02241, EC 2.3.1.51). Catalysed by 1-acyl-sn-glycerol-3-phosphate acyltransferase: 109328158; lysocardiolipin and lysophospholipid acyltransferase: 109325788, 109337315, 109358337; lysophospholipid acyltransferase: 109331888, 109349977; lysophosphatidic acid acyltransferase / lysophosphatidylinositol acyltransferase: 109334615, 109342954, 109348240; TAG lipase / steryl ester hydrolase / phospholipase A2 / LPA acyltransferase: 109337240, 109341517, 109348192.
(3) Phosphatidate <=> 1,2-Diacyl-sn-glycerol. Phosphatidate + H2O <=> 1,2-Diacyl-sn-glycerol + Orthophosphate (R02239, EC 3.1.3.4). Catalysed by phosphatidate phosphatase LPIN: 109336264, 109343889, 109360901.
(4) 1,2-Diacyl-sn-glycerol <=> Triacylglycerol. Triacylglycerol + CoA <=> 1,2-Diacyl-sn-glycerol + Acyl-CoA (R02251, EC 2.3.1.20). Catalysed by diacylglycerol O-acyltransferase 1: 109326199, 109328042, 109347548; diacylglycerol O-acyltransferase 2, plant: 109333421; diacylglycerol O-acyltransferase 3, plant: 109329723; diacylglycerol/phytol O-acyltransferase: 109329847, 109343528, 109343529, 109343530, 109345779.

Lipoic acid biosynthesis, plants and bacteria, octanoyl-ACP => dihydrolipoyl-E2/H (module M00881, complete in this genome):
(1) Octanoyl-[acp] <=> [Lipoyl-carrier protein E2]-N6-octanoyl-L-lysine. Octanoyl-[acp] + Lipoyl-carrier protein E2 <=> [Lipoyl-carrier protein E2]-N6-octanoyl-L-lysine + Acyl-carrier protein (R12427, EC 2.3.1.181). Catalysed by lipoyl(octanoyl) transferase: 109335053.
(2) [Lipoyl-carrier protein E2]-N6-octanoyl-L-lysine <=> Enzyme N6-(dihydrolipoyl)lysine. [Lipoyl-carrier protein E2]-N6-octanoyl-L-lysine + [Fe-S] cluster scaffold protein carrying a [4Fe-4S]2+ cluster + 2 S-Adenosyl-L-methionine + 2 Reduced [2Fe-2S] ferredoxin + 8 H+ <=> Enzyme N6-(dihydrolipoyl)lysine + [Fe-S] cluster scaffold protein + 2 Hydrogen sulfide + 4 Fe2+ + 2 L-Methionine + 2 5'-Deoxyadenosine + 2 Oxidized [2Fe-2S] ferredoxin (R12423, EC 2.8.1.8). Catalysed by lipoyl synthase: 109328440, 109336099.
(3) From the substrate of step 1: Octanoyl-[acp] <=> [Glycine cleavage system H]-N6-octanoyl-L-lysine. Octanoyl-[acp] + Glycine cleavage system H <=> [Glycine cleavage system H]-N6-octanoyl-L-lysine + Acyl-carrier protein (R12428, EC 2.3.1.181). Catalysed by lipoyl(octanoyl) transferase: 109335053; lipoyl(octanoyl) transferase 2: 109354444.
(4) [Glycine cleavage system H]-N6-octanoyl-L-lysine <=> Dihydrolipoylprotein. [Glycine cleavage system H]-N6-octanoyl-L-lysine + [Fe-S] cluster scaffold protein carrying a [4Fe-4S]2+ cluster + 2 S-Adenosyl-L-methionine + 2 Reduced [2Fe-2S] ferredoxin + 8 H+ <=> Dihydrolipoylprotein + [Fe-S] cluster scaffold protein + 2 Hydrogen sulfide + 4 Fe2+ + 2 L-Methionine + 2 5'-Deoxyadenosine + 2 Oxidized [2Fe-2S] ferredoxin (R12424, EC 2.8.1.8). Catalysed by lipoyl synthase: 109328440, 109336099.

UDP-GlcNAc biosynthesis, eukaryotes, Fru-6P => UDP-GlcNAc (module M00892, complete in this genome):
(1) D-Fructose 6-phosphate <=> D-Glucosamine 6-phosphate. L-Glutamine + D-Fructose 6-phosphate <=> L-Glutamate + D-Glucosamine 6-phosphate (R00768, EC 2.6.1.16). Catalysed by glutamine---fructose-6-phosphate transaminase (isomerizing): 109325815, 109338434.
(2) D-Glucosamine 6-phosphate <=> N-Acetyl-D-glucosamine 6-phosphate. Acetyl-CoA + D-Glucosamine 6-phosphate <=> CoA + N-Acetyl-D-glucosamine 6-phosphate (R02058, EC 2.3.1.4). Catalysed by glucosamine-phosphate N-acetyltransferase: 109339846.
(3) N-Acetyl-D-glucosamine 6-phosphate <=> N-Acetyl-alpha-D-glucosamine 1-phosphate (R08193, EC 5.4.2.3). Catalysed by phosphoacetylglucosamine mutase: 109333180.
(4) N-Acetyl-alpha-D-glucosamine 1-phosphate <=> UDP-N-acetyl-alpha-D-glucosamine. UTP + N-Acetyl-alpha-D-glucosamine 1-phosphate <=> Diphosphate + UDP-N-acetyl-alpha-D-glucosamine (R00416, EC 2.7.7.23). Catalysed by UDP-N-acetylglucosamine/UDP-N-acetylgalactosamine diphosphorylase: 109351062, 109362739.

Phenylalanine biosynthesis, chorismate => arogenate => phenylalanine (module M00910, complete in this genome):
(1) Chorismate <=> Prephenate (R01715, EC 5.4.99.5). Catalysed by chorismate mutase: 109335881, 109342621, 109344444, 109347360, 109350747, 109354722.
(2) Prephenate <=> L-Arogenate. Oxaloacetate + L-Arogenate <=> L-Aspartate + Prephenate (R01731, EC 2.6.1.78). Catalysed by bifunctional aspartate aminotransferase and glutamate/aspartate-prephenate aminotransferase: 109361317, 109362679. Alternatively: L-Arogenate + 2-Oxoglutarate <=> Prephenate + L-Glutamate (R07276, EC 2.6.1.79). Catalysed by bifunctional aspartate aminotransferase and glutamate/aspartate-prephenate aminotransferase: 109361317, 109362679.
(3) L-Arogenate <=> L-Phenylalanine. L-Arogenate <=> L-Phenylalanine + H2O + CO2 (R00691, EC 4.2.1.51, 4.2.1.91). Catalysed by arogenate/prephenate dehydratase: 109342785, 109351138, 109351705, 109355351, 109361522.

Proline metabolism (module M00972, complete in this genome):
(1) L-Ornithine <=> L-Glutamate 5-semialdehyde. L-Ornithine + 2-Oxoglutarate <=> L-Glutamate 5-semialdehyde + L-Glutamate (R00667, EC 2.6.1.13). Catalysed by ornithine--oxo-acid transaminase: 109330219.
(2) L-Glutamate 5-semialdehyde <=> (S)-1-Pyrroline-5-carboxylate. L-Glutamate 5-semialdehyde <=> (S)-1-Pyrroline-5-carboxylate + H2O (R03314). Non-enzymatic.
(3) (S)-1-Pyrroline-5-carboxylate <=> L-Proline. L-Proline + NAD+ <=> (S)-1-Pyrroline-5-carboxylate + NADH + H+ (R01248, EC 1.5.1.2). Catalysed by pyrroline-5-carboxylate reductase: 109358917. Alternatively: L-Proline + NADP+ <=> (S)-1-Pyrroline-5-carboxylate + NADPH + H+ (R01251, EC 1.5.1.2). Catalysed by pyrroline-5-carboxylate reductase: 109358917.
(4) L-Proline <=> (S)-1-Pyrroline-5-carboxylate. L-Proline + Quinone <=> (S)-1-Pyrroline-5-carboxylate + Hydroquinone (R01253, EC 1.5.5.2). Catalysed by proline dehydrogenase: 109330178, 109336535, 109339130, 109354621.

Thiamine salvage pathway, HMP/HET => TMP (module M00899, complete in this genome):
(1) 5-(2-Hydroxyethyl)-4-methylthiazole <=> 4-Methyl-5-(2-phosphooxyethyl)thiazole. ATP + 5-(2-Hydroxyethyl)-4-methylthiazole <=> ADP + 4-Methyl-5-(2-phosphooxyethyl)thiazole (R04448, EC 2.7.1.50). Catalysed by hydroxyethylthiazole kinase: 109325826.
(2) New starting compound: 4-Amino-5-hydroxymethyl-2-methylpyrimidine <=> 4-Amino-2-methyl-5-(phosphooxymethyl)pyrimidine. ATP + 4-Amino-5-hydroxymethyl-2-methylpyrimidine <=> ADP + 4-Amino-2-methyl-5-(phosphooxymethyl)pyrimidine (R03471, EC 2.7.1.49). Catalysed by hydroxymethylpyrimidine kinase / phosphomethylpyrimidine kinase / thiamine-phosphate diphosphorylase: 109334663.
(3) 4-Amino-2-methyl-5-(phosphooxymethyl)pyrimidine <=> 4-Amino-5-hydroxymethyl-2-methylpyrimidine diphosphate. Reaction R04509 (109334663), as in step 4 of module M00897.
(4) 4-Amino-5-hydroxymethyl-2-methylpyrimidine diphosphate + 4-Methyl-5-(2-phosphooxyethyl)thiazole <=> Thiamin monophosphate. 4-Amino-5-hydroxymethyl-2-methylpyrimidine diphosphate + 4-Methyl-5-(2-phosphooxyethyl)thiazole <=> Diphosphate + Thiamin monophosphate (R03223, EC 2.5.1.3). Catalysed by hydroxymethylpyrimidine kinase / phosphomethylpyrimidine kinase / thiamine-phosphate diphosphorylase: 109334663.

Isoflavone biosynthesis, liquiritigenin/naringenin => daidzein/genistein (module M00941, complete in this genome):
(1) Liquiritigenin <=> 2,7,4'-Trihydroxyisoflavanone. Liquiritigenin + Oxygen + [Reduced NADPH---hemoprotein reductase] <=> 2,7,4'-Trihydroxyisoflavanone + H2O + [Oxidized NADPH---hemoprotein reductase] (R07777, EC 1.14.14.87). Catalysed by 2-hydroxyisoflavanone synthase: 109328965, 109334798, 109349375.
(2) 2,7,4'-Trihydroxyisoflavanone <=> Daidzein. 2,7,4'-Trihydroxyisoflavanone <=> Daidzein + H2O (R07317, EC 4.2.1.105). Catalysed by 2-hydroxyisoflavanone dehydratase: 109331604.
(3) New starting compound: Naringenin <=> 2-Hydroxy-2,3-dihydrogenistein. Naringenin + Oxygen + [Reduced NADPH---hemoprotein reductase] <=> 2-Hydroxy-2,3-dihydrogenistein + H2O + [Oxidized NADPH---hemoprotein reductase] (R07778, EC 1.14.14.87). Catalysed by 2-hydroxyisoflavanone synthase: 109328965, 109334798, 109349375.
(4) 2-Hydroxy-2,3-dihydrogenistein <=> Genistein. 2-Hydroxy-2,3-dihydrogenistein <=> Genistein + H2O (R06793, EC 4.2.1.105). Catalysed by 2-hydroxyisoflavanone dehydratase: 109331604.

Lutein biosynthesis, plants, lycopene => lutein (module M01040, complete in this genome):
(1) Lycopene <=> delta-Carotene (R06963, EC 5.5.1.18). Catalysed by lycopene epsilon-cyclase: 109328578.
(2) delta-Carotene <=> alpha-Carotene (R06962, EC 5.5.1.19). Catalysed by lycopene beta-cyclase: 109358646.
(3) alpha-Carotene <=> Zeinoxanthin. alpha-Carotene + 2 Reduced ferredoxin + H+ + Oxygen <=> Zeinoxanthin + 2 Oxidized ferredoxin + H2O (R07530, EC 1.14.15.24, 1.14.-.-). Catalysed by beta-carotene 3-hydroxylase: 109346786, 109352248, 109354081; beta-ring hydroxylase: 109337020.
(4) Zeinoxanthin <=> Lutein. Zeinoxanthin + [Reduced NADPH---hemoprotein reductase] + Oxygen <=> Lutein + [Oxidized NADPH---hemoprotein reductase] + H2O (R07531, EC 1.14.14.158). Catalysed by carotenoid epsilon hydroxylase: 109360988.

Xanthophyll cycle (module M01046, complete in this genome):
(1) Violaxanthin <=> Antheraxanthin. Violaxanthin + Ascorbate <=> Antheraxanthin + Dehydroascorbate + H2O (R07178, EC 1.23.5.1). Catalysed by violaxanthin de-epoxidase: 109329534.
(2) Antheraxanthin <=> Zeaxanthin. Antheraxanthin + Ascorbate <=> Zeaxanthin + Dehydroascorbate + H2O (R07179, EC 1.23.5.1). Catalysed by violaxanthin de-epoxidase: 109329534.
(3) Zeaxanthin <=> Antheraxanthin. Zeaxanthin + 2 Reduced ferredoxin + 2 H+ + Oxygen <=> Antheraxanthin + 2 Oxidized ferredoxin + H2O (R06946, EC 1.14.15.21). Catalysed by zeaxanthin epoxidase: 109332775, 109348163, 109363245.
(4) Antheraxanthin <=> Violaxanthin. Antheraxanthin + 2 Reduced ferredoxin + 2 H+ + Oxygen <=> Violaxanthin + 2 Oxidized ferredoxin + H2O (R06947, EC 1.14.15.21). Catalysed by zeaxanthin epoxidase: 109332775, 109348163, 109363245.

Zeaxanthin biosynthesis, lycopene => beta-carotene => zeaxanthin (module M01045, complete in this genome):
(1) Lycopene <=> gamma-Carotene (R05341, EC 5.5.1.19). Catalysed by lycopene beta-cyclase: 109358646.
(2) gamma-Carotene <=> beta-Carotene (R03824, EC 5.5.1.19). Catalysed by lycopene beta-cyclase: 109358646.
(3) beta-Carotene => beta-Cryptoxanthin. beta-Carotene + 2 Reduced ferredoxin + H+ + Oxygen <=> beta-Cryptoxanthin + 2 Oxidized ferredoxin + H2O (R07558, EC 1.14.15.24, 1.14.-.-). Catalysed by beta-carotene 3-hydroxylase: 109346786, 109352248, 109354081; beta-ring hydroxylase: 109337020.
(4) beta-Cryptoxanthin => Zeaxanthin. beta-Cryptoxanthin + 2 Reduced ferredoxin + H+ + Oxygen <=> Zeaxanthin + 2 Oxidized ferredoxin + H2O (R07559, EC 1.14.15.24, 1.14.-.-). Catalysed by beta-carotene 3-hydroxylase: 109346786, 109352248, 109354081; beta-ring hydroxylase: 109337020.

Serine biosynthesis, glycerate-3P => serine (module M00020, complete in this genome):
(1) 3-Phospho-D-glycerate <=> 3-Phosphonooxypyruvate. 3-Phospho-D-glycerate + NAD+ <=> 3-Phosphonooxypyruvate + NADH + H+ (R01513, EC 1.1.1.95). Catalysed by D-3-phosphoglycerate dehydrogenase / 2-oxoglutarate reductase: 109335139, 109336223, 109346396, 109354417, 109356591.
(2) 3-Phosphonooxypyruvate <=> O-Phospho-L-serine. O-Phospho-L-serine + 2-Oxoglutarate <=> 3-Phosphonooxypyruvate + L-Glutamate (R04173, EC 2.6.1.52). Catalysed by phosphoserine aminotransferase: 109331631, 109348786.
(3) O-Phospho-L-serine <=> L-Serine. O-Phospho-L-serine + H2O <=> L-Serine + Orthophosphate (R00582, EC 3.1.3.3). Catalysed by phosphoserine phosphatase: 109353810.

GABA (gamma-Aminobutyrate) shunt (module M00027, complete in this genome):
(1) L-Glutamate <=> 4-Aminobutanoate. L-Glutamate <=> 4-Aminobutanoate + CO2 (R00261, EC 4.1.1.15). Catalysed by glutamate decarboxylase: 109329984, 109339648, 109343088, 109345149, 109361610.
(2) 4-Aminobutanoate <=> Succinate semialdehyde. 4-Aminobutanoate + Pyruvate <=> Succinate semialdehyde + L-Alanine (R10178, EC 2.6.1.96). Catalysed by 4-aminobutyrate---pyruvate transaminase: 109325764, 109354047, 109355542.
(3) Succinate semialdehyde <=> Succinate. Succinate semialdehyde + NAD+ + H2O <=> Succinate + NADH + H+ (R00713, EC 1.2.1.24). Catalysed by succinate-semialdehyde dehydrogenase, mitochondrial: 109334436, 109347982.

Ethylene biosynthesis, methionine => ethylene (module M00368, complete in this genome):
(1) L-Methionine <=> S-Adenosyl-L-methionine. Reaction R00177 (109326564, 109328355, 109329787, 109331848, 109334279, 109338388, 109347603, 109354331, 109355910, 109359384, 109362178), as in step 1 of module M00034.
(2) S-Adenosyl-L-methionine <=> 1-Aminocyclopropane-1-carboxylate. S-Adenosyl-L-methionine <=> 1-Aminocyclopropane-1-carboxylate + 5'-Methylthioadenosine (R00179, EC 4.4.1.14). Catalysed by 1-aminocyclopropane-1-carboxylate synthase: 109330731, 109330942, 109349978, 109349996, 109351095, 109358370; 1-aminocyclopropane-1-carboxylate synthase 1/2/6: 109332274, 109337389, 109356400, 109359263.
(3) 1-Aminocyclopropane-1-carboxylate <=> Ethylene. 1-Aminocyclopropane-1-carboxylate + Ascorbate + Oxygen <=> Ethylene + Cyanide ion + Dehydroascorbate + CO2 + 2 H2O (R07214, EC 1.14.17.4). Catalysed by aminocyclopropanecarboxylate oxidase: 109326282, 109328346, 109330191, 109333359, 109334607, 109356783, 109361097.

C10-C20 isoprenoid biosynthesis, bacteria (module M00364, complete in this genome):
(1) Dimethylallyl diphosphate + Isopentenyl diphosphate <=> Geranyl diphosphate. Dimethylallyl diphosphate + Isopentenyl diphosphate <=> Diphosphate + Geranyl diphosphate (R01658, EC 2.5.1.1). Catalysed by farnesyl diphosphate synthase: 109329135, 109334797, 109345473; geranylgeranyl diphosphate synthase, type II: 109331238, 109333367, 109348677, 109350091, 109362832; geranyl diphosphate synthase: 109331974, 109350135, 109358951.
(2) Geranyl diphosphate + Isopentenyl diphosphate <=> trans,trans-Farnesyl diphosphate. Geranyl diphosphate + Isopentenyl diphosphate <=> Diphosphate + trans,trans-Farnesyl diphosphate (R02003, EC 2.5.1.10). Catalysed by farnesyl diphosphate synthase: 109329135, 109334797, 109345473; geranylgeranyl diphosphate synthase, type II: 109331238, 109333367, 109348677, 109350091, 109362832.
(3) trans,trans-Farnesyl diphosphate + Isopentenyl diphosphate <=> Geranylgeranyl diphosphate. trans,trans-Farnesyl diphosphate + Isopentenyl diphosphate <=> Diphosphate + Geranylgeranyl diphosphate (R02061, EC 2.5.1.29). Catalysed by geranylgeranyl diphosphate synthase, type II: 109331238, 109333367, 109348677, 109350091, 109362832.

Inositol phosphate metabolism, Ins(1,3,4)P3 => phytate (module M00132, complete in this genome):
(1) 1D-myo-Inositol 1,3,4-trisphosphate <=> 1D-myo-Inositol 1,3,4,6-tetrakisphosphate. ATP + 1D-myo-Inositol 1,3,4-trisphosphate <=> ADP + 1D-myo-Inositol 1,3,4,6-tetrakisphosphate (R03429, EC 2.7.1.159). Catalysed by inositol-1,3,4-trisphosphate 5/6-kinase / inositol-tetrakisphosphate 1-kinase: 109327002, 109327608, 109328570, 109330496, 109332643, 109336804, 109350257, 109362481; inositol-1,3,4-trisphosphate 5/6-kinase: 109328834, 109345117.
(2) 1D-myo-Inositol 1,3,4,6-tetrakisphosphate <=> 1D-myo-Inositol 1,3,4,5,6-pentakisphosphate. ATP + 1D-myo-Inositol 1,3,4,6-tetrakisphosphate <=> ADP + 1D-myo-Inositol 1,3,4,5,6-pentakisphosphate (R03478, EC 2.7.1.140). Catalysed by inositol-polyphosphate multikinase: 109341590, 109352161, 109354989.
(3) 1D-myo-Inositol 1,3,4,5,6-pentakisphosphate <=> Phytic acid. Phytic acid + ADP <=> 1D-myo-Inositol 1,3,4,5,6-pentakisphosphate + ATP (R05202, EC 2.7.1.158). Catalysed by inositol-pentakisphosphate 2-kinase: 109339489, 109343173, 109363302.

Flavonoid biosynthesis, naringenin => pelargonidin (module M00138, complete in this genome):
(1) Naringenin <=> Dihydrokaempferol. Naringenin + 2-Oxoglutarate + Oxygen <=> Dihydrokaempferol + Succinate + CO2 (R02444, EC 1.14.11.9). Catalysed by naringenin 3-dioxygenase: 109330585, 109332349, 109359463.
(2) Dihydrokaempferol <=> cis-3,4-Leucopelargonidin. cis-3,4-Leucopelargonidin + NADP+ <=> Dihydrokaempferol + NADPH + H+ (R03123, EC 1.1.1.219). Catalysed by bifunctional dihydroflavonol 4-reductase/flavanone 4-reductase: 109343177.
(3) cis-3,4-Leucopelargonidin <=> Pelargonidin. cis-3,4-Leucopelargonidin + 2-Oxoglutarate + Oxygen <=> Pelargonidin + Succinate + CO2 + 2 H2O (R04276, EC 1.14.20.4). Catalysed by anthocyanidin synthase: 109332918.

Proline biosynthesis, glutamate => proline (module M00015, complete in this genome):
(1) L-Glutamate <=> L-Glutamyl 5-phosphate. ATP + L-Glutamate <=> ADP + L-Glutamyl 5-phosphate (R00239, EC 2.7.2.11). Catalysed by delta-1-pyrroline-5-carboxylate synthetase: 109325791, 109329791, 109351532, 109352704, 109359479, 109363092.
